A KEGG organism pathway
Organism: Devosia sp. I507 (Prokaryotes > Bacteria > Alphaproteobacteria > Devosia)
Projected from a reference pathway through KEGG orthologs, so not all of it need apply to this organism.

Reaction sequence 1:
1) UDP-glucose => UDP-glucuronate. UDP-glucose + H2O + 2 NAD+ <=> UDP-glucuronate + 2 NADH + 2 H+ (R00286, EC 1.1.1.22). Catalysed by UDPglucose 6-dehydrogenase: C4375_05595, C4375_15950.
2) UDP-glucuronate <=> UDP-D-galacturonate (R01385, EC 5.1.3.6). Catalysed by UDP-glucuronate 4-epimerase: C4375_15955.

Further reactions:
  L-Gulonate <=> L-Gulono-1,4-lactone. L-Gulono-1,4-lactone + H2O <=> L-Gulonate (R02933, EC 3.1.1.17). Catalysed by gluconolactonase: C4375_04240.
  L-Galactose => L-Galactono-1,4-lactone. L-Galactose + NAD+ <=> L-Galactono-1,4-lactone + NADH + H+ (R07675, EC 1.1.1.122). Catalysed by D-threo-aldose 1-dehydrogenase: C4375_15450.
  D-Glucuronolactone <=> D-Glucarate. D-Glucuronolactone + NAD+ + 2 H2O <=> D-Glucarate + NADH + H+ (R02957, EC 1.2.1.3). Catalysed by aldehyde dehydrogenase (NAD+): C4375_04530.
  2,5-Dioxopentanoate <=> 2-Oxoglutarate. 2,5-Dioxopentanoate + NADP+ + H2O <=> 2-Oxoglutarate + NADPH + H+ (R00264, EC 1.2.1.3). Catalysed by aldehyde dehydrogenase (NAD+): C4375_04530.

Name of this pathway: Ascorbate and aldarate metabolism - Devosia sp. I507
KEGG pathway dei00053
Class: Metabolism > Carbohydrate metabolism

Modules complete in this genome:
  UDP-GlcA/GalA biosynthesis, UDP-Glc => UDP-GlcA => UDP-GalA (M00999)
